Galactose metabolism in Streptococcus pneumoniae PCS8106
Subsystem of AGORA2 Streptococcus pneumoniae PCS8106, a genome-scale metabolic model of Streptococcus pneumoniae PCS8106, version 2.01. It holds 10 reactions and 12 genes.

1. 6-phospho-beta-galactosidase, EC 3.2.1.85
   H2O + Lactose 6-phosphate ⇌ 6-Phospho-D-galactose + D-glucose  (cytosol)

2. 6-phospho-beta-galactosidase, EC 3.2.1.85
   H2O + Lactose 6-phosphate ⇌ 6-Phospho-D-galactose + beta D-glucose  (cytosol)
   Genes: PCS8106_RS11660 or PCS8106_RS14515

3. galactose-6-phosphate isomerase, EC 5.3.1.26
   6-Phospho-D-galactose ⇌ D-Tagatose 6-phosphate  (cytosol)
   Genes: PCS8106_RS14480 or PCS8106_RS14485

4. b-galactosidase, EC 3.2.1.23
   H2O + Lactose → D-Galactose + D-glucose  (cytosol)
   Genes: PCS8106_RS04235 or PCS8106_RS07370

5. Galactokinase, EC 2.7.1.6
   ATP + D-Galactose → ADP + D-galactopyranose 1-phosphate + H+  (cytosol)
   Genes: PCS8106_RS07760

6. Galactose-1-Phosphate Uridylyltransferase, EC 2.7.7.10, 2.7.7.64
   D-galactopyranose 1-phosphate + H+ + UTP ⇌ Diphosphate + UDP-D-galactose(2-)  (cytosol)
   Genes: PCS8106_RS07765

7. UDPglucose 4-Epimerase, EC 5.1.3.2
   UDPglucose ⇌ UDP-D-galactose(2-)  (cytosol)
   Genes: PCS8106_RS07695 or PCS8106_RS13610

8. UDPglucose-Hexose-1-Phosphate Uridylyltransferase, EC 2.7.7.12
   D-galactopyranose 1-phosphate + UDPglucose ⇌ D-Glucose 1-phosphate + UDP-D-galactose(2-)  (cytosol)

9. UTP-Glucose-1-Phosphate Uridylyltransferase, EC 2.7.7.9
   D-Glucose 1-phosphate + H+ + UTP ⇌ Diphosphate + UDPglucose  (cytosol)
   Genes: PCS8106_RS14020

10. Tagatose-bisphosphate aldolase, EC 4.1.2.40
   D-Tagatose 1,6-biphosphate ⇌ Dihydroxyacetone phosphate + Glyceraldehyde 3-phosphate  (cytosol)
   Genes: PCS8106_RS14495